AGORA2 Enterococcus faecalis TX0312: Urea cycle
Organism: Enterococcus faecalis TX0312
6 reactions and 8 genes.

1. L-Glutamate 5-Semialdehyde Dehydratase (Spontaneous) (G5SADs)
   L-Glutamate 5-semialdehyde -> 1-Pyrroline-5-carboxylate + H2O + H+  (cytosol)
   Rhea 28237; KEGG R03314; MetaNetX MNXR99897

2. Glycine Amidinotransferase, Cytosolic (GLYAMDTRc), EC 2.1.4.1
   L-arginine + Glycine <-> guanidinoacetic acid + Ornithine  (cytosol)
   Genes: HMPREF9508_RS10255
   MetaNetX MNXR100312

3. ornithine carbamoyltransferase (OCBT), EC 2.1.3.3
   Carbamoyl phosphate + Ornithine <-> L-citrulline + H+ + phosphate  (cytosol)
   Genes: 749505.3.1581_21.peg or 749505.3.928_21.peg
   MetaNetX MNXR51003

4. L Citrulline N5 carbamoyldihydrolase (CITRHi)
   L-citrulline + H2O + 2 H+ -> CO2 + Ammonium + Ornithine  (cytosol)
   Genes: WP_002355428.1 or WP_002355051.1 or HMPREF9508_RS05250

5. Ornithine Decarboxylase (ORNDC), EC 4.1.1.17
   H+ + Ornithine -> CO2 + Putrescine  (cytosol)
   Genes: WP_002357666.1 or HMPREF9508_RS13495
   Rhea 22967; KEGG R00670; MetaNetX MNXR102209

6. Spermidine Synthase (SPMS), EC 2.5.1.16
   S-Adenosylmethioninamine + Putrescine -> 5-Methylthioadenosine + H+ + Spermidine  (cytosol)
   KEGG R01920; MetaNetX MNXR95860